Tetrahydrobiopterin metabolism in Klebsiella pneumoniae JH1
Subsystem of AGORA2 Klebsiella pneumoniae JH1, a genome-scale metabolic model of Klebsiella pneumoniae JH1, version 2.01. It holds 3 reactions and 2 genes.
Reactions are grouped by the subsystem they have in other AGORA2 strains.

reaction | equation | compartment | EC | gene rule | PMID
6, 7-Dihydropteridine Reductase | 6,7-dihydrobiopterin + H+ + NADH -> NAD+ + 5,6,7,8-tetrahydrobiopterin | cytoplasm | 1.5.1.34 | JH1_RS0101905 | -
GTP Cyclohydrolase I | GTP + H2O -> 7,8-dihydroneopterin 3-triphosphate(4-) + Formate + H+ | cytoplasm | 3.5.4.16 | 1037890.3.1283_1.peg | -
NADPH:6, 7-Dihydropteridine Oxidoreductase Ec:1.5.1.34 | 6,7-dihydrobiopterin + H+ + NADPH -> NADP+ + 5,6,7,8-tetrahydrobiopterin | cytoplasm | - | JH1_RS0101905 | -